Path2Models BMID000000141836: Novobiocin biosynthesis
Organism: Bacillus subtilis (strain 168)
2 reactions and 4 genes.
The model assigns no subsystems; reactions are grouped by the KEGG pathway of their KEGG reaction, so a group may be only a fragment of its pathway. Arrows are two-way because the pipeline did not curate directions.

1. L-tyrosine:2-oxoglutarate aminotransferase, EC 2.6.1.1, 2.6.1.5, 2.6.1.57, 2.6.1.9
   2-oxoglutarate + L-tyrosine zwitterion ⇌ 3-(4-hydroxyphenyl)pyruvate + L-glutamate  (intracellular)
   Genes: yhdR or aspB or hisC

2. Prephenate:NAD+ oxidoreductase(decarboxylating), EC 1.3.1.12, 1.3.1.43, 1.3.1.52
   prephenate + NAD(+) ⇌ NADH(2-) + CO(2) + 3-(4-hydroxyphenyl)pyruvate  (intracellular)
   Genes: tyrA

Genes: yhdR, aspB, hisC, tyrA